AGORA2 Lactobacillus paracasei subsp paracasei Lpp225: Vitamin B2 metabolism
Organism: Lactobacillus paracasei subsp paracasei Lpp225
4 reactions and 6 genes.
Reactions are grouped by the subsystem they have in other AGORA2 strains.

1. Ferroxidase (FERO), EC 1.16.3.1
   4 Fe2+ + 4 proton + O2 => 4 Fe3+ + 2 Water  (cytoplasm)
   Genes: LPP225_RS08345

2. GTP diphosphokinase (GTPDPK), EC 2.7.6.5
   ATP + GTP => AMP + Guanosine 3-diphosphate 5-triphosphate + proton  (cytoplasm)
   Genes: LPP225_RS02785 or LPP225_RS05485 or WP_003565701.1 or WP_003564145.1

3. Riboflavin Kinase (RBFK), EC 2.7.1.26
   ATP + Riboflavin => ADP + FMN + proton  (cytoplasm)
   Genes: 1256225.3.2464_17_19.peg

4. FMN Adenylyltransferase (FMNAT), EC 2.7.7.2
   ATP + FMN + proton => Flavin adenine dinucleotide oxidized + Diphosphate  (cytoplasm)
   Genes: 1256225.3.2464_17_19.peg

Genes: LPP225_RS08345, 1256225.3.2464_17_19.peg, LPP225_RS02785, LPP225_RS05485, WP_003565701.1, WP_003564145.1